# Metabolic pathways - Pseudomonas savastanoi pv. phaseolicola 1448A (part 6 of 9)
KEGG pathway psp01100
Organism: Pseudomonas savastanoi pv. phaseolicola 1448A (Prokaryotes > Bacteria > other Gammaproteobacteria > Pseudomonas)
Genes are placed on KEGG's reference pathway by orthology. The organism may not use every step.

Glycogen degradation, glycogen => glucose-6P (module M00855, partly present)
(1) Starch <=> D-Glucose 1-phosphate. Starch + Orthophosphate <=> Amylose + D-Glucose 1-phosphate (R02111, EC 2.4.1.1). Catalysed by glycogen phosphorylase: glgP (PSPPH_0356); 4-alpha-glucanotransferase: malQ (PSPPH_2246).
(2) D-Glucose 1-phosphate <=> D-Glucose 6-phosphate (R08639, EC 5.4.2.2). Catalysed by phosphoglucomutase: pgm; phosphomannomutase / phosphoglucomutase: algC.

GDP-DDmanHep biosynthesis, sedoheptulose-7P => GDP-DDmanHep (module M01028, partly present)
(1) Sedoheptulose 7-phosphate <=> D-glycero-alpha-D-manno-Heptose 7-phosphate (R09769, EC 5.3.1.28). Catalysed by D-sedoheptulose 7-phosphate isomerase: gmhA.
(2) D-glycero-alpha-D-manno-Heptose 7-phosphate <=> D-glycero-alpha-D-manno-Heptose 1,7-bisphosphate. Reaction R09770. No gene is listed for this step.
(3) D-glycero-alpha-D-manno-Heptose 1,7-bisphosphate <=> D-glycero-alpha-D-manno-Heptose 1-phosphate. D-glycero-alpha-D-manno-Heptose 1,7-bisphosphate + H2O <=> D-glycero-alpha-D-manno-Heptose 1-phosphate + Orthophosphate (R09771, EC 3.1.3.83). Catalysed by D-glycero-D-manno-heptose 1,7-bisphosphate phosphatase: PSPPH_0010.
(4) D-glycero-alpha-D-manno-Heptose 1-phosphate <=> GDP-D-glycero-alpha-D-manno-heptose. Reaction R09772. No gene is listed for this step.

Further reactions
3-Hydroxypropionyl-CoA <=> Propenoyl-CoA. 3-Hydroxypropionyl-CoA <=> Propenoyl-CoA + H2O (R03045, EC 4.2.1.17). Catalysed by enoyl-CoA hydratase: PSPPH_2210; 3-hydroxyacyl-CoA dehydrogenase / enoyl-CoA hydratase / 3-hydroxybutyryl-CoA epimerase / enoyl-CoA isomerase: fadB.
Propenoyl-CoA <=> Propanoyl-CoA. Propanoyl-CoA + NADP+ <=> Propenoyl-CoA + NADPH + H+ (R00919, EC 1.3.1.-). Catalysed by acrylyl-CoA reductase (NADPH): PSPPH_2408.
Propanoyl-CoA <=> (S)-Methylmalonyl-CoA. ATP + Propanoyl-CoA + HCO3- <=> ADP + Orthophosphate + (S)-Methylmalonyl-CoA (R01859, EC 6.4.1.3). Catalysed by acetyl-CoA/propionyl-CoA/long-chain acyl-CoA carboxylase, biotin carboxylase, biotin carboxyl carrier protein: PSPPH_0491.
4-Hydroxy-2-oxopentanoate <=> Pyruvate + Acetaldehyde. Acetaldehyde + Pyruvate <=> 4-Hydroxy-2-oxopentanoate (R00750, EC 4.1.3.39). Catalysed by 4-hydroxy 2-oxovalerate aldolase: PSPPH_2158.
3-Oxo-OPC8-CoA <=> OPC6-CoA. OPC6-CoA + Acetyl-CoA <=> CoA + 3-Oxo-OPC8-CoA (R07891, EC 2.3.1.16). Catalysed by acetyl-CoA acyltransferase: fadA.
3-Oxo-OPC6-CoA <=> OPC4-CoA. OPC4-CoA + Acetyl-CoA <=> CoA + 3-Oxo-OPC6-CoA (R07895, EC 2.3.1.16). Catalysed by acetyl-CoA acyltransferase: fadA.
3-Oxo-OPC4-CoA <=> (+)-7-Isojasmonic acid CoA. (+)-7-Isojasmonic acid CoA + Acetyl-CoA <=> CoA + 3-Oxo-OPC4-CoA (R07899, EC 2.3.1.16). Catalysed by acetyl-CoA acyltransferase: fadA.
(R)-3-Hydroxybutanoyl-CoA <=> Crotonoyl-CoA. (R)-3-Hydroxybutanoyl-CoA <=> Crotonoyl-CoA + H2O (R03027, EC 4.2.1.55). Catalysed by 3-hydroxybutyryl-CoA dehydratase: PSPPH_1425.
2-Oxoglutarate <=> L-Glutamate. L-Glutamate + NADP+ + H2O <=> 2-Oxoglutarate + Ammonia + NADPH + H+ (R00248, EC 1.4.1.13). Catalysed by glutamate synthase (NADPH) large chain: gltB (PSPPH_0398); glutamate synthase (NADPH) small chain: gltD (PSPPH_0400).
D-Erythrose 4-phosphate + Glycerone phosphate <=> Sedoheptulose 1,7-bisphosphate. Sedoheptulose 1,7-bisphosphate <=> Glycerone phosphate + D-Erythrose 4-phosphate (R01829, EC 4.1.2.13). Catalysed by fructose-bisphosphate aldolase, class II: fba.
trans-Anhydromevalonate 5-phosphate <=> Isopentenyl phosphate. trans-Anhydromevalonate 5-phosphate <=> Isopentenyl phosphate + CO2 (R12895, EC 4.1.1.126). Catalysed by flavin prenyltransferase: PSPPH_4664.
Phosphoenolpyruvate <=> Pyruvate. ATP + Pyruvate <=> ADP + Phosphoenolpyruvate (R00200, EC 2.7.1.40). Catalysed by pyruvate kinase: pyk (PSPPH_4039).
Chorismate <=> Isochorismate (R01717, EC 5.4.4.2). Catalysed by salicylate biosynthesis isochorismate synthase: pchA (PSPPH_2904).
1,4-Dihydroxy-2-naphthoyl-CoA <=> 1,4-Dihydroxy-2-naphthoate. 1,4-Dihydroxy-2-naphthoyl-CoA + H2O <=> 1,4-Dihydroxy-2-naphthoate + CoA (R07262, EC 3.1.2.28). Catalysed by 1,4-dihydroxy-2-naphthoyl-CoA hydrolase: PSPPH_1997.
Delta1-Piperideine-2-carboxylate <=> L-Pipecolate. L-Pipecolate + NADP+ <=> Delta1-Piperideine-2-carboxylate + NADPH + H+ (R02203, EC 1.5.1.21). Catalysed by delta1-piperideine-2-carboxylate reductase: PSPPH_2118.
L-Pipecolate <=> (S)-2,3,4,5-Tetrahydropyridine-2-carboxylate. (S)-2,3,4,5-Tetrahydropyridine-2-carboxylate <=> L-Pipecolate (R08414). Catalysed by L-pipecolate oxidase: PSPPH_3455.
L-2-Aminoadipate 6-semialdehyde <=> L-2-Aminoadipate (R13037). Catalysed by L-aminoadipate-semialdehyde dehydrogenase: pcd.
2-Oxoadipate <=> (R)-2-Hydroxyglutarate. 2-Oxoadipate + Oxygen <=> (R)-2-Hydroxyglutarate + CO2 (R13011, EC 1.13.11.93). Catalysed by 2-oxoadipate dioxygenase/decarboxylase: PSPPH_3458.
(R)-2-Hydroxyglutarate <=> 2-Oxoglutarate (R13036, EC 1.1.-.-). Catalysed by (R)-2-hydroxyglutarate dehydrogenase: PSPPH_2690.
Hydroxypyruvate <=> D-Glycerate. D-Glycerate + NAD+ <=> Hydroxypyruvate + NADH + H+ (R01388, EC 1.1.1.81). Catalysed by glyoxylate/hydroxypyruvate/2-ketogluconate reductase: PSPPH_1099; glyoxylate/hydroxypyruvate reductase: PSPPH_5039.
D-Glycerate <=> 2-Phospho-D-glycerate. D-Glycerate + ATP <=> 2-Phospho-D-glycerate + ADP (R08572, EC 2.7.1.165). Catalysed by glycerate 2-kinase: garK (PSPPH_3026).
2-Phosphoglycolate <=> Glycolate. 2-Phosphoglycolate + H2O <=> Glycolate + Orthophosphate (R01334, EC 3.1.3.18). Catalysed by phosphoglycolate phosphatase: gph1 (PSPPH_0648), PSPPH_1634.
Glycolate + Oxygen <=> Glyoxylate + Hydrogen peroxide (R00475, EC 1.1.3.15). Catalysed by glycolate dehydrogenase FAD-linked subunit: glcD (PSPPH_3252); glycolate dehydrogenase FAD-binding subunit: glcE (PSPPH_3253); glycolate dehydrogenase iron-sulfur subunit: glcF (PSPPH_3254).
Hydroxypyruvate <=> D-Glycerate. D-Glycerate + NADP+ <=> Hydroxypyruvate + NADPH + H+ (R01392, EC 1.1.1.79, 1.1.1.81). Catalysed by glyoxylate/hydroxypyruvate/2-ketogluconate reductase: PSPPH_1099; glyoxylate/hydroxypyruvate reductase: PSPPH_5039.
Uridine <=> alpha-D-Ribose 1-phosphate. Uridine + Orthophosphate <=> Uracil + alpha-D-Ribose 1-phosphate (R01876, EC 2.4.2.2). Catalysed by purine/pyrimidine-nucleoside phosphorylase: PSPPH_1791.
D-Ribulose 1-phosphate <=> Glycerone phosphate. D-Ribulose 1-phosphate <=> Glycerone phosphate + Glycolaldehyde (R12696, EC 4.1.2.17). Catalysed by L-fuculose-phosphate aldolase: PSPPH_2737.
Demethylmenaquinol <=> Menaquinol. Demethylmenaquinol + S-Adenosyl-L-methionine <=> Menaquinol + S-Adenosyl-L-homocysteine (R09736, EC 2.1.1.163). Catalysed by demethylmenaquinone methyltransferase / 2-methoxy-6-polyprenyl-1,4-benzoquinol methylase: ubiE.
D-Xylulose <=> D-Xylulose 5-phosphate. ATP + D-Xylulose <=> ADP + D-Xylulose 5-phosphate (R01639, EC 2.7.1.17). Catalysed by xylulokinase: uxuB_xylB (PSPPH_2593), PSPPH_2736.
trans-Cinnamate <=> cis-3-(3-Carboxyethenyl)-3,5-cyclohexadiene-1,2-diol. trans-Cinnamate + Oxygen + NADH + H+ <=> cis-3-(3-Carboxyethenyl)-3,5-cyclohexadiene-1,2-diol + NAD+ (R06783, EC 1.14.12.19). Catalysed by 3-phenylpropionate/trans-cinnamate dioxygenase ferredoxin reductase component: PSPPH_2341; 3-phenylpropionate/trans-cinnamate dioxygenase ferredoxin component: PSPPH_2340.
p-Tolualdehyde <=> Toluate. p-Tolualdehyde + NADP+ + H2O <=> Toluate + NADPH + H+ (R05289, EC 1.2.1.28). Catalysed by benzaldehyde dehydrogenase (NAD): xylC (PSPPH_2427).
2-Methylbenzaldehyde <=> o-Toluate. 2-Methylbenzaldehyde + NADP+ + H2O <=> o-Toluate + NADPH + H+ (R05663, EC 1.2.1.28). Catalysed by benzaldehyde dehydrogenase (NAD): xylC.
3-Methylbenzaldehyde <=> m-Methylbenzoate. 3-Methylbenzaldehyde + NADP+ + H2O <=> m-Methylbenzoate + NADPH + H+ (R05664, EC 1.2.1.28). Catalysed by benzaldehyde dehydrogenase (NAD): xylC.
5-Carboxy-2-pentenoyl-CoA <=> (3S)-3-Hydroxyadipyl-CoA. 5-Carboxy-2-pentenoyl-CoA + H2O <=> (3S)-3-Hydroxyadipyl-CoA (R06942, EC 4.2.1.17). Catalysed by enoyl-CoA hydratase: PSPPH_2210; 3-hydroxyacyl-CoA dehydrogenase / enoyl-CoA hydratase / 3-hydroxybutyryl-CoA epimerase / enoyl-CoA isomerase: fadB.
(3S)-3-Hydroxyadipyl-CoA <=> 3-Oxoadipyl-CoA. (3S)-3-Hydroxyadipyl-CoA + NAD+ <=> 3-Oxoadipyl-CoA + NADH + H+ (R06941, EC 1.1.1.35). Catalysed by 3-hydroxyacyl-CoA dehydrogenase / enoyl-CoA hydratase / 3-hydroxybutyryl-CoA epimerase / enoyl-CoA isomerase: fadB.
3-Oxoadipyl-CoA <=> Succinyl-CoA. Succinyl-CoA + Acetyl-CoA <=> CoA + 3-Oxoadipyl-CoA (R00829, EC 2.3.1.16). Catalysed by acetyl-CoA acyltransferase: fadA.
Coproporphyrin III <=> Fe-coproporphyrin III. Fe-coproporphyrin III + 2 H+ <=> Coproporphyrin III + Fe2+ (R11329, EC 4.99.1.9). Catalysed by protoporphyrin/coproporphyrin ferrochelatase: hemH.
2,5-Diamino-6-(5-phospho-D-ribosylamino)pyrimidin-4(3H)-one <=> 2,5-Diamino-6-(5-phospho-D-ribitylamino)pyrimidin-4(3H)-one. 2,5-Diamino-6-(5-phospho-D-ribosylamino)pyrimidin-4(3H)-one + NADH + H+ <=> 2,5-Diamino-6-(5-phospho-D-ribitylamino)pyrimidin-4(3H)-one + NAD+ (R09375, EC 1.1.1.302). Catalysed by 2,5-diamino-6-(ribosylamino)-4(3H)-pyrimidinone 5'-phosphate reductase: PSPPH_3758.
Oxaloacetate <=> L-Aspartate. L-Aspartate + 2-Oxoglutarate <=> Oxaloacetate + L-Glutamate (R00355, EC 2.6.1.1). Catalysed by aspartate aminotransferase: aspB.
Pyruvate <=> L-Alanine. L-Alanine + 2-Oxoglutarate <=> Pyruvate + L-Glutamate (R00258, EC 2.6.1.2). Catalysed by alanine-synthesizing transaminase: PSPPH_3631.
N-Acetyl-L-citrulline <=> L-Citrulline. N-Acetyl-L-citrulline + H2O <=> Acetate + L-Citrulline (R09107, EC 3.5.1.16). Catalysed by acetylornithine deacetylase: PSPPH_0173, argE1, argE2.
Anthraniloyl-CoA <=> 2-Methylquinolin-4-ol. Anthraniloyl-CoA + 2 Malonyl-CoA <=> 2-Methylquinolin-4-ol + 3 CO2 + 3 CoA (R12049, EC 2.3.1.-). Catalysed by acyl carrier protein: PSPPH_0427, PSPPH_0428, acpP1 (PSPPH_1642), PSPPH_3426, acpP2 (PSPPH_5081).
Indoleglycerol phosphate <=> Indole. Indoleglycerol phosphate <=> Indole + D-Glyceraldehyde 3-phosphate (R02340, EC 4.2.1.20). Catalysed by tryptophan synthase alpha chain: trpA; tryptophan synthase beta chain: trpB.
Acetyl phosphate <=> Acetyl-CoA. Acetyl-CoA + Orthophosphate <=> CoA + Acetyl phosphate (R00230, EC 2.3.1.8). Catalysed by phosphate acetyltransferase: pta (PSPPH_1056).
Acetate <=> Acetyl-CoA. ATP + Acetate + CoA <=> AMP + Diphosphate + Acetyl-CoA (R00235, EC 6.2.1.1). Catalysed by acetyl-CoA synthetase: acsA (PSPPH_3528).
L-Gulonate <=> L-Gulono-1,4-lactone. L-Gulono-1,4-lactone + H2O <=> L-Gulonate (R02933, EC 3.1.1.17). Catalysed by gluconolactonase: PSPPH_2952.
5,10-Methylenetetrahydrofolate <=> 5-Methyltetrahydrofolate. 5-Methyltetrahydrofolate + NAD+ <=> 5,10-Methylenetetrahydrofolate + NADH + H+ (R07168, EC 1.5.1.54). Catalysed by methylenetetrahydrofolate reductase (NADH): metF (PSPPH_0450).
L-4-Hydroxyphenylglycine + L-Arginine + L-Serine <=> Nocardicin G. 5 ATP + 3 L-4-Hydroxyphenylglycine + L-Arginine + L-Serine + H2O <=> 5 AMP + 5 Diphosphate + Nocardicin G + L-4-Hydroxyphenylglycyl-L-arginine (R10880). Catalysed by MbtH protein: PSPPH_1913.
2-Dehydro-3-deoxy-D-gluconate <=> 2-Dehydro-3-deoxy-6-phospho-D-gluconate. ATP + 2-Dehydro-3-deoxy-D-gluconate <=> ADP + 2-Dehydro-3-deoxy-6-phospho-D-gluconate (R01541, EC 2.7.1.45). Catalysed by 2-dehydro-3-deoxygluconokinase: kdgK (PSPPH_2667).
O-Phospho-L-serine <=> N-[(2S)-2-Amino-2-carboxyethyl]-L-glutamate. O-Phospho-L-serine + L-Glutamate <=> N-[(2S)-2-Amino-2-carboxyethyl]-L-glutamate + Orthophosphate (R11705, EC 2.5.1.140). Catalysed by N-(2-amino-2-carboxyethyl)-L-glutamate synthase: PSPPH_2416.
2-[(2-Aminoethylcarbamoyl)methyl]-2-hydroxybutanedioate <=> 2-[(L-Alanin-3-ylcarbamoyl)methyl]-3-(2-aminoethylcarbamoyl)-2-hydroxypropanoate. ATP + 2-[(2-Aminoethylcarbamoyl)methyl]-2-hydroxybutanedioate + L-2,3-Diaminopropanoate <=> AMP + Diphosphate + 2-[(L-Alanin-3-ylcarbamoyl)methyl]-3-(2-aminoethylcarbamoyl)-2-hydroxypropanoate (R12311, EC 6.3.2.55). Catalysed by 2-[(L-alanin-3-ylcarbamoyl)methyl]-3-(2-aminoethylcarbamoyl)-2-hydroxypropanoate/diaminobutyryl-citryl-ethanolamine synthase: PSPPH_2754.
2-[(L-Alanin-3-ylcarbamoyl)methyl]-3-(2-aminoethylcarbamoyl)-2-hydroxypropanoate <=> Staphyloferrin B. ATP + 2-[(L-Alanin-3-ylcarbamoyl)methyl]-3-(2-aminoethylcarbamoyl)-2-hydroxypropanoate + 2-Oxoglutarate <=> AMP + Diphosphate + Staphyloferrin B (R12312, EC 6.3.2.56). Catalysed by staphyloferrin B/achromobactin synthase: PSPPH_2756.
Thiamin monophosphate <=> Thiamine. Thiamin monophosphate + H2O <=> Thiamine + Orthophosphate (R02135, EC 3.1.3.100). Catalysed by ribosome biogenesis GTPase / thiamine phosphate phosphatase: rsgA (PSPPH_0556).
2-trans,6-trans-Farnesal <=> Farnesoic acid. 2-trans,6-trans-Farnesal + NAD+ + H2O <=> Farnesoic acid + NADH + H+ (R08146, EC 1.2.1.3). Catalysed by aldehyde dehydrogenase (NAD+): PSPPH_3324, pcd, PSPPH_3466.
L-Threonine <=> 2-Oxobutanoate. L-Threonine <=> 2-Oxobutanoate + Ammonia (R00996, EC 4.3.1.19). Catalysed by threonine dehydratase: ilvA1, ilvA2, ilvA3.
7,8-Dihydroneopterin 3'-triphosphate <=> 6-Pyruvoyltetrahydropterin. 7,8-Dihydroneopterin 3'-triphosphate <=> 6-Pyruvoyltetrahydropterin + Triphosphate (R04286, EC 4.2.3.12). Catalysed by 6-pyruvoyltetrahydropterin/6-carboxytetrahydropterin synthase: PSPPH_3130.
Ammonia <=> L-Glutamine. ATP + L-Glutamate + Ammonia <=> ADP + Orthophosphate + L-Glutamine (R00253, EC 6.3.1.2). Catalysed by glutamine synthetase: glnT (PSPPH_2916), PSPPH_3419, glnA (PSPPH_4847), PSPPH_4897, PSPPH_4898.
Very-long-chain acyl-CoA <=> Very-long-chain alpha-carboxyacyl-CoA. ATP + Very-long-chain acyl-CoA + HCO3- <=> ADP + Orthophosphate + Very-long-chain alpha-carboxyacyl-CoA (R13256, EC 6.4.1.-). Catalysed by acetyl-CoA/propionyl-CoA/long-chain acyl-CoA carboxylase, biotin carboxylase, biotin carboxyl carrier protein: PSPPH_0491.
L-Aspartate 4-semialdehyde <=> L-2,4-Diaminobutanoate. L-Glutamate + L-Aspartate 4-semialdehyde <=> 2-Oxoglutarate + L-2,4-Diaminobutanoate (R06977, EC 2.6.1.76). Catalysed by diaminobutyrate-2-oxoglutarate transaminase: PSPPH_1912, PSPPH_2750, PSPPH_3754.
3-Oxopropanoate <=> Acetyl-CoA. 3-Oxopropanoate + CoA + NAD+ <=> Acetyl-CoA + CO2 + NADH + H+ (R00705, EC 1.2.1.18, 1.2.1.27). Catalysed by malonate-semialdehyde dehydrogenase (acetylating) / methylmalonate-semialdehyde dehydrogenase: mmsA1 (PSPPH_3191), mmsA2 (PSPPH_4618).
3-Oxopropanoate <=> Acetyl-CoA. 3-Oxopropanoate + CoA + NADP+ <=> Acetyl-CoA + CO2 + NADPH + H+ (R00706, EC 1.2.1.18). Catalysed by malonate-semialdehyde dehydrogenase (acetylating) / methylmalonate-semialdehyde dehydrogenase: mmsA1, mmsA2.
1-Dephospho-KDO2-lipid A <=> 1-PEtN-KDO2-lipid A. Phosphatidylethanolamine + 1-Dephospho-KDO2-lipid A <=> Diacylglycerol + 1-PEtN-KDO2-lipid A (R12202, EC 2.7.8.43). Catalysed by lipid A ethanolaminephosphotransferase: PSPPH_1546.
3-Aminopropanal <=> beta-Alanine. 3-Aminopropanal + NAD+ + H2O <=> beta-Alanine + NADH + H+ (R00904, EC 1.2.1.3). Catalysed by aldehyde dehydrogenase (NAD+): PSPPH_3324, pcd, PSPPH_3466.
8-Amino-7-(carboxyamino)nonanoate <=> Dethiobiotin. 8-Amino-7-(carboxyamino)nonanoate + ATP <=> Dethiobiotin + ADP + Orthophosphate (R12934, EC 6.3.3.3). Catalysed by dethiobiotin synthetase: PSPPH_4717.
S-Adenosyl-L-homocysteine <=> L-Homocysteine. S-Adenosyl-L-homocysteine + H2O <=> Adenosine + L-Homocysteine (R00192, EC 3.13.2.1). Catalysed by adenosylhomocysteinase: ahcY (PSPPH_0451).
1D-myo-Inositol 3-phosphate <=> myo-Inositol. 1D-myo-Inositol 3-phosphate + H2O <=> myo-Inositol + Orthophosphate (R01187, EC 3.1.3.25). Catalysed by myo-inositol-1(or 4)-monophosphatase: PSPPH_1305, PSPPH_4535.
L-Arginine <=> Agmatine. L-Arginine <=> Agmatine + CO2 (R00566, EC 4.1.1.19). Catalysed by arginine decarboxylase: speA (PSPPH_4424).
gamma-L-Glutamylputrescine <=> gamma-Glutamyl-gamma-aminobutyraldehyde. gamma-L-Glutamylputrescine + H2O + Oxygen <=> gamma-Glutamyl-gamma-aminobutyraldehyde + Ammonia + Hydrogen peroxide (R07415, EC 1.4.3.-). Catalysed by gamma-glutamylputrescine oxidase: PSPPH_0220, PSPPH_2585.
(S)-Malate <=> Pyruvate + CO2. (S)-Malate + NADP+ <=> Pyruvate + CO2 + NADPH + H+ (R00216, EC 1.1.1.40). Catalysed by malate dehydrogenase (oxaloacetate-decarboxylating)(NADP+): maeB (PSPPH_0388).
D-Galactose <=> alpha-D-Galactose (R10619, EC 5.1.3.3). Catalysed by aldose 1-epimerase: PSPPH_0931, galM (PSPPH_2504).
2-Oxo-2,3-dihydrofuran-5-acetate <=> 3-Oxoadipate. 2-Oxo-2,3-dihydrofuran-5-acetate + H2O <=> 3-Oxoadipate (R02991, EC 3.1.1.24). Catalysed by 3-oxoadipate enol-lactonase: catD1 (PSPPH_1434), catD2 (PSPPH_2235).
sn-Glycerol 3-phosphate <=> 1-Acyl-sn-glycerol 3-phosphate. sn-Glycerol 3-phosphate + Acyl-CoA <=> 1-Acyl-sn-glycerol 3-phosphate + CoA (R00851, EC 2.3.1.15). Catalysed by glycerol-3-phosphate O-acyltransferase: plsB (PSPPH_3853).
1-Acyl-sn-glycerol 3-phosphate <=> Phosphatidate. Phosphatidate + CoA <=> 1-Acyl-sn-glycerol 3-phosphate + Acyl-CoA (R02241, EC 2.3.1.51). Catalysed by 1-acyl-sn-glycerol-3-phosphate acyltransferase: plsC (PSPPH_0009).
2,5-Dioxopentanoate <=> 2-Oxoglutarate. 2,5-Dioxopentanoate + NADP+ + H2O <=> 2-Oxoglutarate + NADPH + H+ (R00264, EC 1.2.1.26, 1.2.1.3). Catalysed by aldehyde dehydrogenase (NAD+): PSPPH_3324, pcd, PSPPH_3466; 2,5-dioxopentanoate dehydrogenase: PSPPH_3070.
(S)-1-Pyrroline-5-carboxylate <=> L-Proline. L-Proline + NAD+ <=> (S)-1-Pyrroline-5-carboxylate + NADH + H+ (R01248, EC 1.5.1.2). Catalysed by pyrroline-5-carboxylate reductase: proC.
3-(Methylthio)propanoyl-CoA <=> 3-(Methylthio)acryloyl-CoA. 3-(Methylthio)propanoyl-CoA + Acceptor <=> 3-(Methylthio)acryloyl-CoA + Reduced acceptor (R11130, EC 1.3.99.41). Catalysed by 3-(methylsulfanyl)propanoyl-CoA dehydrogenase: PSPPH_4712, PSPPH_4715.
Prephenate <=> L-Arogenate. Oxaloacetate + L-Arogenate <=> L-Aspartate + Prephenate (R01731, EC 2.6.1.57). Catalysed by aromatic-amino-acid transaminase: aspC, tyrB.
Benzaldehyde <=> Benzoate. Benzaldehyde + NAD+ + H2O <=> Benzoate + NADH + H+ (R01419, EC 1.2.1.28). Catalysed by benzaldehyde dehydrogenase (NAD): xylC.
Pectate <=> Digalacturonate. Pectate + H2O <=> Digalacturonate + Pectate (R02360, EC 3.2.1.15). Catalysed by polygalacturonase: PSPPH_A0006, PSPPH_A0072.
L-Arogenate <=> L-Phenylalanine. L-Arogenate <=> L-Phenylalanine + H2O + CO2 (R00691, EC 4.2.1.51, 4.2.1.91). Catalysed by cyclohexadienyl dehydratase: PSPPH_1221; chorismate mutase / prephenate dehydratase: pheA.
L-Ornithine <=> Putrescine. L-Ornithine <=> Putrescine + CO2 (R00670, EC 4.1.1.17). Catalysed by ornithine decarboxylase: PSPPH_2704, PSPPH_4273.
UDP-N-acetyl-alpha-D-glucosamine <=> UDP-N-acetyl-D-mannosamine (R00420, EC 5.1.3.14). Catalysed by UDP-N-acetylglucosamine 2-epimerase (non-hydrolysing): PSPPH_1083.
Hexadecanoic acid <=> Palmitoyl-CoA. ATP + Hexadecanoic acid + CoA <=> AMP + Palmitoyl-CoA + Diphosphate (R01280, EC 6.2.1.3). Catalysed by long-chain-fatty-acid---CoA ligase: fadD1 (PSPPH_1426), fadD2 (PSPPH_1427).
Ubiquinone + NADH + H+ => Ubiquinol + NAD+. Ubiquinone + NADH + H+ + 4 H+ <=> Ubiquinol + NAD+ + 4 H+ (R11945, EC 7.1.1.2). Catalysed by NADH-quinone oxidoreductase subunit A: nuoA (PSPPH_3109); NADH-quinone oxidoreductase subunit B: nuoB (PSPPH_3110); NADH-quinone oxidoreductase subunit E: nuoE (PSPPH_3112); NADH-quinone oxidoreductase subunit F: nuoF (PSPPH_3113); NADH-quinone oxidoreductase subunit G: nuoG (PSPPH_3114); NADH-quinone oxidoreductase subunit H: nuoH (PSPPH_3115); NADH-quinone oxidoreductase subunit I: nuoI (PSPPH_3116); NADH-quinone oxidoreductase subunit J: nuoJ (PSPPH_3117); NADH-quinone oxidoreductase subunit K: nouK (PSPPH_3118); NADH-quinone oxidoreductase subunit L: nuoL (PSPPH_3119); NADH-quinone oxidoreductase subunit M: nuoM (PSPPH_3120); NADH-quinone oxidoreductase subunit N: nuoN (PSPPH_3121); NADH-quinone oxidoreductase subunit C/D: nuoCD (PSPPH_3111).
D-Ribose 5-phosphate <=> 5-Phospho-alpha-D-ribose 1-diphosphate. ATP + D-Ribose 5-phosphate <=> AMP + 5-Phospho-alpha-D-ribose 1-diphosphate (R01049, EC 2.7.6.1). Catalysed by ribose-phosphate pyrophosphokinase: prsA (PSPPH_0991).
2-Oxoadipate <=> Glutaryl-CoA. 2-Oxoadipate + CoA + NAD+ <=> Glutaryl-CoA + CO2 + NADH + H+ (R01933, EC 1.2.1.-). Catalysed by dihydrolipoyl dehydrogenase: lpdA; 2-oxoglutarate dehydrogenase E2 component (dihydrolipoamide succinyltransferase): sucB.
3-Dehydroshikimate <=> 3,4-Dihydroxybenzoate. 3-Dehydroshikimate <=> 3,4-Dihydroxybenzoate + H2O (R01627, EC 4.2.1.118). Catalysed by 3-dehydroshikimate dehydratase: PSPPH_2105.
Cadaverine <=> N-Hydroxycadaverine. Cadaverine + FADH2 + Oxygen <=> N-Hydroxycadaverine + FAD + H2O (R13598, EC 1.14.13.-). Catalysed by putrescine/cadaverine/1,3-diaminopropane N-hydroxylase: iucD (PSPPH_3753).
Malonyl-[acyl-carrier protein] + Hexadecanoyl-[acp] <=> 3-Oxostearoyl-[acp]. Hexadecanoyl-[acp] + Malonyl-[acyl-carrier protein] <=> 3-Oxostearoyl-[acp] + Acyl-carrier protein + CO2 (R07762, EC 2.3.1.179, 2.3.1.41). Catalysed by 3-oxoacyl-[acyl-carrier-protein] synthase I: PSPPH_0415, fabB; 3-oxoacyl-[acyl-carrier-protein] synthase II: PSPPH_0412, fabF, PSPPH_4547.
3-Oxostearoyl-[acp] <=> (3R)-3-Hydroxyoctadecanoyl-[acyl-carrier protein]. 3-Oxostearoyl-[acp] + NADPH + H+ <=> (3R)-3-Hydroxyoctadecanoyl-[acyl-carrier protein] + NADP+ (R07763, EC 1.1.1.100). Catalysed by 3-oxoacyl-[acyl-carrier protein] reductase: PSPPH_0413, fabG, PSPPH_1847, PSPPH_3931, PSPPH_4080, PSPPH_4651.
(3R)-3-Hydroxyoctadecanoyl-[acyl-carrier protein] <=> (2E)-Octadecenoyl-[acp]. (3R)-3-Hydroxyoctadecanoyl-[acyl-carrier protein] <=> (2E)-Octadecenoyl-[acp] + H2O (R07764, EC 2.3.1.-, 4.2.1.-). Catalysed by 3-hydroxyacyl-[acyl-carrier-protein] dehydratase: fabZ.
(2E)-Octadecenoyl-[acp] <=> Octadecanoyl-[acyl-carrier protein]. (2E)-Octadecenoyl-[acp] + NADH + H+ <=> Octadecanoyl-[acyl-carrier protein] + NAD+ (R07765, EC 1.3.1.9). Catalysed by enoyl-[acyl-carrier protein] reductase I: fabI.
Retinol <=> Retinal. Retinol + NAD+ <=> Retinal + NADH + H+ (R02124, EC 1.1.1.1). Catalysed by S-(hydroxymethyl)glutathione dehydrogenase / alcohol dehydrogenase: adhC (PSPPH_3816).
CoA <=> Acyl-carrier protein. CoA + Apo-[acyl-carrier protein] <=> Adenosine 3',5'-bisphosphate + Acyl-carrier protein (R01625, EC 2.7.8.7, 2.7.8.-). Catalysed by enterobactin synthetase component D / holo-[acyl-carrier protein] synthase: PSPPH_3734; 4'-phosphopantetheinyl transferase: PSPPH_4695.
Acyl-carrier protein <=> Pantetheine 4'-phosphate. Acyl-carrier protein + H2O <=> Pantetheine 4'-phosphate + Apo-[acyl-carrier protein] (R01623, EC 3.1.4.14). Catalysed by acyl carrier protein phosphodiesterase: PSPPH_4055.
Pantetheine 4'-phosphate <=> Dephospho-CoA. Dephospho-CoA + H2O <=> Pantetheine 4'-phosphate + AMP (R03036, EC 3.6.1.9). Catalysed by nucleoside triphosphate diphosphatase: mazG (PSPPH_3715).
Acetoacetyl-CoA <=> Acetoacetate. Succinyl-CoA + Acetoacetate <=> Succinate + Acetoacetyl-CoA (R00410, EC 2.8.3.5). Catalysed by 3-oxoacid CoA-transferase subunit A: dxnG (PSPPH_3156); 3-oxoacid CoA-transferase subunit B: dxnH (PSPPH_3157).
(S)-3-Hydroxybutanoyl-CoA <=> (R)-3-Hydroxybutanoyl-CoA (R03276, EC 5.1.2.3). Catalysed by 3-hydroxyacyl-CoA dehydrogenase / enoyl-CoA hydratase / 3-hydroxybutyryl-CoA epimerase / enoyl-CoA isomerase: fadB.
(R)-3-Hydroxybutanoyl-CoA <=> Poly-beta-hydroxybutyrate. n (R)-3-Hydroxybutanoyl-CoA <=> Poly-beta-hydroxybutyrate + n CoA (R04254, EC 2.3.1.304). Catalysed by poly[(R)-3-hydroxyalkanoate] polymerase subunit PhaC: PSPPH_0377, PSPPH_0379.
3-Oxopropanoate <=> beta-Alanine. L-Alanine + 3-Oxopropanoate <=> Pyruvate + beta-Alanine (R00907, EC 2.6.1.18). Catalysed by beta-alanine--pyruvate transaminase: PSPPH_4619.
3-Oxopropanoate <=> beta-Alanine. beta-Alanine + 2-Oxoglutarate <=> 3-Oxopropanoate + L-Glutamate (R00908, EC 2.6.1.19). Catalysed by 4-aminobutyrate aminotransferase / (S)-3-amino-2-methylpropionate transaminase / 5-aminovalerate transaminase: gabT3.
Propanoyl-CoA <=> Propanoyl phosphate. Propanoyl-CoA + Orthophosphate <=> Propanoyl phosphate + CoA (R00921, EC 2.3.1.8). Catalysed by phosphate acetyltransferase: pta.
Propanoyl-CoA <=> 2-Methylacetoacetyl-CoA. Propanoyl-CoA + Acetyl-CoA <=> CoA + 2-Methylacetoacetyl-CoA (R00927, EC 2.3.1.16). Catalysed by acetyl-CoA acyltransferase: fadA.
Fumarate <=> L-Aspartate. L-Aspartate <=> Fumarate + Ammonia (R00490, EC 4.3.1.1). Catalysed by aspartate ammonia-lyase: aspA (PSPPH_5133).
L-Glutamate <=> L-Glutamine. L-Glutamine + H2O <=> L-Glutamate + Ammonia (R00256, EC 3.5.1.2, 6.3.5.5). Catalysed by glutaminase: PSPPH_2883; carbamoyl-phosphate synthase large subunit: carB; carbamoyl-phosphate synthase small subunit: carA.
2-Oxoglutaramate <=> 2-Oxoglutarate. 2-Oxoglutaramate + H2O <=> 2-Oxoglutarate + Ammonia (R00269, EC 3.5.1.3). Catalysed by omega-amidase: PSPPH_1326.
L-Glutamate <=> D-Glutamate (R00260, EC 5.1.1.3). Catalysed by glutamate racemase: murI (PSPPH_1000).
2-Oxoglutarate <=> L-Glutamate. 2 L-Glutamate + NADP+ <=> L-Glutamine + 2-Oxoglutarate + NADPH + H+ (R00114, EC 1.4.1.13). Catalysed by glutamate synthase (NADPH) large chain: gltB; glutamate synthase (NADPH) small chain: gltD.
L-Glutamate <=> (S)-1-Pyrroline-5-carboxylate. (S)-1-Pyrroline-5-carboxylate + NAD+ + 2 H2O <=> L-Glutamate + NADH + H+ (R00707, EC 1.2.1.88). Catalysed by RHH-type transcriptional regulator, proline utilization regulon repressor / proline dehydrogenase / delta 1-pyrroline-5-carboxylate dehydrogenase: putA.
2-Oxoglutarate <=> L-Glutamate. L-Glutamate + NAD+ + H2O <=> 2-Oxoglutarate + Ammonia + NADH + H+ (R00243, EC 1.4.1.2). Catalysed by glutamate dehydrogenase: PSPPH_3560.
Glyoxylate <=> Glycolate. Glycolate + NADP+ <=> Glyoxylate + NADPH + H+ (R00465, EC 1.1.1.79). Catalysed by glyoxylate/hydroxypyruvate/2-ketogluconate reductase: PSPPH_1099; glyoxylate/hydroxypyruvate reductase: PSPPH_5039.
(4R)-4-Hydroxy-2-oxoglutarate <=> L-erythro-4-Hydroxyglutamate. L-erythro-4-Hydroxyglutamate + 2-Oxoglutarate <=> (4R)-4-Hydroxy-2-oxoglutarate + L-Glutamate (R05052, EC 2.6.1.1). Catalysed by aspartate aminotransferase: aspB.
L-erythro-4-Hydroxyglutamate <=> L-1-Pyrroline-3-hydroxy-5-carboxylate. L-1-Pyrroline-3-hydroxy-5-carboxylate + NAD+ + 2 H2O <=> L-erythro-4-Hydroxyglutamate + NADH + H+ (R04444, EC 1.2.1.88). Catalysed by RHH-type transcriptional regulator, proline utilization regulon repressor / proline dehydrogenase / delta 1-pyrroline-5-carboxylate dehydrogenase: putA.
L-erythro-4-Hydroxyglutamate <=> L-1-Pyrroline-3-hydroxy-5-carboxylate. L-1-Pyrroline-3-hydroxy-5-carboxylate + NADP+ + 2 H2O <=> L-erythro-4-Hydroxyglutamate + NADPH + H+ (R04445, EC 1.2.1.88). Catalysed by RHH-type transcriptional regulator, proline utilization regulon repressor / proline dehydrogenase / delta 1-pyrroline-5-carboxylate dehydrogenase: putA.
L-erythro-4-Hydroxyglutamate <=> L-4-Hydroxyglutamate semialdehyde. L-erythro-4-Hydroxyglutamate + NADH + H+ <=> L-4-Hydroxyglutamate semialdehyde + NAD+ + H2O (R05051, EC 1.2.1.88). Catalysed by RHH-type transcriptional regulator, proline utilization regulon repressor / proline dehydrogenase / delta 1-pyrroline-5-carboxylate dehydrogenase: putA.
Glyoxylate <=> Glycolate. Glycolate + Acceptor <=> Glyoxylate + Reduced acceptor (R00476, EC 1.1.99.14). Catalysed by glycolate dehydrogenase FAD-linked subunit: glcD; glycolate dehydrogenase FAD-binding subunit: glcE; glycolate dehydrogenase iron-sulfur subunit: glcF.
Pyridoxine <=> Pyridoxine phosphate. ATP + Pyridoxine <=> ADP + Pyridoxine phosphate (R01909, EC 2.7.1.35). Catalysed by pyridoxine kinase: PSPPH_5152.
Hydroxypyruvate <=> 2-Hydroxy-3-oxopropanoate (R01394, EC 5.3.1.22). Catalysed by hydroxypyruvate isomerase: PSPPH_2335.
Glycine <=> L-Threonine. L-Threonine <=> Glycine + Acetaldehyde (R00751, EC 4.1.2.48). Catalysed by threonine aldolase: PSPPH_3513.
Oxaloacetate <=> Pyruvate. Oxaloacetate <=> Pyruvate + CO2 (R00217, EC 4.1.1.112). Catalysed by oxaloacetate decarboxylase: bcpA (PSPPH_1328).
Acetate <=> Acetyl adenylate. ATP + Acetate <=> Diphosphate + Acetyl adenylate (R00316, EC 6.2.1.1). Catalysed by acetyl-CoA synthetase: acsA.
Acetyl adenylate <=> Acetyl-CoA. Acetyl adenylate + CoA <=> AMP + Acetyl-CoA (R00236, EC 6.2.1.1). Catalysed by acetyl-CoA synthetase: acsA.
Acetaldehyde <=> Acetate. Acetaldehyde + NAD+ + H2O <=> Acetate + NADH + H+ (R00710, EC 1.2.1.3). Catalysed by aldehyde dehydrogenase (NAD+): PSPPH_3324, pcd, PSPPH_3466.
